One subsystem of W293_S158.asm1 (Gibbons-Lab/2023_cdiff_venturelli), a genome-scale metabolic model of an organism or community that the file does not name: 31 reactions.
The model file names no subsystems; reactions are grouped by the subsystem or pathway that their identifiers have in BiGG, VMH, KEGG or MetaCyc, so a group may be only a fragment of its pathway.

reaction | equation | compartment | EC | gene rule | PMID
Meso-2,6-Diaminoheptanedioate transport via diffusion (extracellular to periplasm) | Meso-2,6-Diaminoheptanedioate [extracellular space] <=> Meso-2,6-Diaminoheptanedioate [periplasm] | several | - | - | -
LalaDgluMdap (tripeptide) transport via diffusion (extracellular to periplasm) | L-alanine-D-glutamate-meso-2,6-diaminoheptanedioate [extracellular space] <=> L-alanine-D-glutamate-meso-2,6-diaminoheptanedioate [periplasm] | several | - | - | -
4-aminobutyrate transport via diffusion (extracellular to periplasm) | 4-Aminobutanoate [extracellular space] <=> 4-Aminobutanoate [periplasm] | several | - | - | -
AEP transport via diffusion extracellular to periplasm | 2-Aminoethylphosphonate [extracellular space] <=> 2-Aminoethylphosphonate [periplasm] | several | - | - | -
L-alanine transport via diffusion (extracellular to periplasm) | L-Alanine [extracellular space] <=> L-Alanine [periplasm] | several | - | - | -
GlcNAc-anhMurNAc transport via diffusion (extracellular to periplasm) | N-Acetyl-D-glucosamine(anhydrous)N-Acetylmuramic acid [extracellular space] <=> N-Acetyl-D-glucosamine(anhydrous)N-Acetylmuramic acid [periplasm] | several | - | - | -
L-arginine transport via diffusion (extracellular to periplasm) | L-Arginine [extracellular space] <=> L-Arginine [periplasm] | several | - | - | -
L-aspartate transport via diffusion (extracellular to periplasm) | L-Aspartate [extracellular space] <=> L-Aspartate [periplasm] | several | - | - | -
L-Cysteinylglycine transport via diffusion (extracellular to periplasm) | Cys Gly [extracellular space] <=> Cys Gly [periplasm] | several | - | - | -
Choline transport via diffusion (extracellular to periplasm) | Choline [extracellular space] <=> Choline [periplasm] | several | - | - | -
CO2 transport via diffusion (extracellular to periplasm) | CO2 [extracellular space] <=> CO2 [periplasm] | several | - | none (spontaneous) | -
L-cysteine transport via diffusion (extracellular to periplasm) | L-Cysteine [extracellular space] <=> L-Cysteine [periplasm] | several | - | - | -
Glycero-3-phosphoethanolamine transport via diffusion (extracellular to periplasm) | Sn-Glycero-3-phosphoethanolamine [extracellular space] <=> Sn-Glycero-3-phosphoethanolamine [periplasm] | several | - | - | -
Glycerophoglycerol transport via diffusion (extracellular to periplasm) | Glycerophosphoglycerol [extracellular space] <=> Glycerophosphoglycerol [periplasm] | several | - | - | -
L-glutamate transport via diffusion (extracellular to periplasm) | L-Glutamate [extracellular space] <=> L-Glutamate [periplasm] | several | - | - | -
Glycine betaine transport via diffusion (extracellular to periplasm) | Glycine betaine [extracellular space] <=> Glycine betaine [periplasm] | several | - | - | -
H2O transport via diffusion (extracellular to periplasm) | H2O [extracellular space] <=> H2O [periplasm] | several | - | none (spontaneous) | -
Hypoxanthine transport via diffusion (extracellular to periplasm) | Hypoxanthine [extracellular space] <=> Hypoxanthine [periplasm] | several | - | - | -
Potassium transport via diffusion (extracellular to periplasm) | Potassium [extracellular space] <=> Potassium [periplasm] | several | - | - | -
Malate transport via diffusion (extracellular to periplasm) | L-Malate [extracellular space] <=> L-Malate [periplasm] | several | - | - | -
2-O-alpha-mannosyl-D-glycerate transport via diffusion (extracellular to periplasm) | 2(alpha-D-Mannosyl)-D-glycerate [extracellular space] <=> 2(alpha-D-Mannosyl)-D-glycerate [periplasm] | several | - | - | -
L-methionine transport via diffusion (extracellular to periplasm) | L-Methionine [extracellular space] <=> L-Methionine [periplasm] | several | - | - | -
Nitrious oxide transport via diffusion (extracellular to periplasm) | Nitrous oxide [extracellular space] <=> Nitrous oxide [periplasm] | several | - | - | -
Ammonia transport via diffusion (extracellular to periplasm) | Ammonium [extracellular space] <=> Ammonium [periplasm] | several | - | none (spontaneous) | -
Nitrite transport via diffusion (extracellular to periplasm) | Nitrite [extracellular space] <=> Nitrite [periplasm] | several | - | - | -
Oxygen transport via diffusion (extracellular to periplasm) | O2 [extracellular space] <=> O2 [periplasm] | several | - | none (spontaneous) | -
Phosphate transport via diffusion (extracellular to periplasm) | Phosphate [extracellular space] <=> Phosphate [periplasm] | several | - | - | -
Putrescine transport via diffusion (extracellular to periplasm) | Putrescine [extracellular space] <=> Putrescine [periplasm] | several | - | - | -
Selenate transport via diffusion (extracellular to periplasm) | Selenate [extracellular space] <=> Selenate [periplasm] | several | - | - | -
Succinate transport via diffusion (extracellular to periplasm) | Succinate [extracellular space] <=> Succinate [periplasm] | several | - | - | -
Copper (Cu+1) transport via diffusion (extracellular to periplasm) | Cu+ [extracellular space] <=> Cu+ [periplasm] | several | - | - | -

Subsystem: Transport, Outer Membrane Porin